Pathway: Metabolic pathways - Endosymbiont of unidentified scaly snail isolate Monju (part 1 of 6)
KEGG pathway enm01100
Organism: Endosymbiont of unidentified scaly snail isolate Monju (Prokaryotes > Bacteria > other Gammaproteobacteria > unclassified Gammaproteobacteria)
Derived from the reference map by orthology, which does not show that the pathway is active here.
Class: Pathway map

Fatty acid biosynthesis, elongation (module M00083, complete in this genome)
Step 1: Acetyl-[acyl-carrier protein] + Malonyl-[acyl-carrier protein] <=> Acetoacetyl-[acp]. Acetyl-[acyl-carrier protein] + Malonyl-[acyl-carrier protein] <=> Acetoacetyl-[acp] + CO2 + Acyl-carrier protein (R04355, EC 2.3.1.179). Catalysed by 3-oxoacyl-[acyl-carrier-protein] synthase II: fabF (EBS_1197).
Step 2: Acetoacetyl-[acp] <=> (3R)-3-Hydroxybutanoyl-[acyl-carrier protein]. (3R)-3-Hydroxybutanoyl-[acyl-carrier protein] + NADP+ <=> Acetoacetyl-[acp] + NADPH + H+ (R04533, EC 1.1.1.100). Catalysed by 3-oxoacyl-[acyl-carrier protein] reductase: EBS_1199.
Step 3: (3R)-3-Hydroxybutanoyl-[acyl-carrier protein] <=> But-2-enoyl-[acyl-carrier protein]. (3R)-3-Hydroxybutanoyl-[acyl-carrier protein] <=> But-2-enoyl-[acyl-carrier protein] + H2O (R04428, EC 4.2.1.59). Catalysed by 3-hydroxyacyl-[acyl-carrier protein] dehydratase / trans-2-decenoyl-[acyl-carrier protein] isomerase: fabA (EBS_0756); 3-hydroxyacyl-[acyl-carrier-protein] dehydratase: fabZ (EBS_0726).
Step 4: But-2-enoyl-[acyl-carrier protein] <=> Butyryl-[acp]. Butyryl-[acp] + NAD+ <=> But-2-enoyl-[acyl-carrier protein] + NADH + H+ (R04429, EC 1.3.1.9). Catalysed by enoyl-[acyl-carrier protein] reductase I: fabI (EBS_1357). Alternatively: Butyryl-[acp] + NADP+ <=> But-2-enoyl-[acyl-carrier protein] + NADPH + H+ (R04430, EC 1.3.1.10). Catalysed by enoyl-[acyl-carrier protein] reductase I: fabI.
Step 5: Butyryl-[acp] + Malonyl-[acyl-carrier protein] <=> 3-Oxohexanoyl-[acp]. Butyryl-[acp] + Malonyl-[acyl-carrier protein] <=> 3-Oxohexanoyl-[acp] + CO2 + Acyl-carrier protein (R04952, EC 2.3.1.179). Catalysed by 3-oxoacyl-[acyl-carrier-protein] synthase II: fabF.
Step 6: 3-Oxohexanoyl-[acp] <=> (3R)-3-Hydroxyhexanoyl-[acyl-carrier protein]. (3R)-3-Hydroxyhexanoyl-[acyl-carrier protein] + NADP+ <=> 3-Oxohexanoyl-[acp] + NADPH + H+ (R04953, EC 1.1.1.100). Catalysed by 3-oxoacyl-[acyl-carrier protein] reductase: EBS_1199.
Step 7: (3R)-3-Hydroxyhexanoyl-[acyl-carrier protein] <=> trans-Hex-2-enoyl-[acp]. (3R)-3-Hydroxyhexanoyl-[acyl-carrier protein] <=> trans-Hex-2-enoyl-[acp] + H2O (R04954, EC 4.2.1.59). Catalysed by 3-hydroxyacyl-[acyl-carrier protein] dehydratase / trans-2-decenoyl-[acyl-carrier protein] isomerase: fabA; 3-hydroxyacyl-[acyl-carrier-protein] dehydratase: fabZ.
Step 8: trans-Hex-2-enoyl-[acp] <=> Hexanoyl-[acp]. Hexanoyl-[acp] + NAD+ <=> trans-Hex-2-enoyl-[acp] + NADH + H+ (R04955, EC 1.3.1.9). Catalysed by enoyl-[acyl-carrier protein] reductase I: fabI. Alternatively: Hexanoyl-[acp] + NADP+ <=> trans-Hex-2-enoyl-[acp] + NADPH + H+ (R04956, EC 1.3.1.10). Catalysed by enoyl-[acyl-carrier protein] reductase I: fabI.
Step 9: Hexanoyl-[acp] + Malonyl-[acyl-carrier protein] <=> 3-Oxooctanoyl-[acp]. Hexanoyl-[acp] + Malonyl-[acyl-carrier protein] <=> 3-Oxooctanoyl-[acp] + CO2 + Acyl-carrier protein (R04957, EC 2.3.1.179). Catalysed by 3-oxoacyl-[acyl-carrier-protein] synthase II: fabF.
Step 10: 3-Oxooctanoyl-[acp] <=> (3R)-3-Hydroxyoctanoyl-[acyl-carrier protein]. (3R)-3-Hydroxyoctanoyl-[acyl-carrier protein] + NADP+ <=> 3-Oxooctanoyl-[acp] + NADPH + H+ (R04536, EC 1.1.1.100). Catalysed by 3-oxoacyl-[acyl-carrier protein] reductase: EBS_1199.
Step 11: (3R)-3-Hydroxyoctanoyl-[acyl-carrier protein] <=> trans-Oct-2-enoyl-[acp]. (3R)-3-Hydroxyoctanoyl-[acyl-carrier protein] <=> trans-Oct-2-enoyl-[acp] + H2O (R04537, EC 4.2.1.59). Catalysed by 3-hydroxyacyl-[acyl-carrier protein] dehydratase / trans-2-decenoyl-[acyl-carrier protein] isomerase: fabA; 3-hydroxyacyl-[acyl-carrier-protein] dehydratase: fabZ.
Step 12: trans-Oct-2-enoyl-[acp] <=> Octanoyl-[acp]. Octanoyl-[acp] + NAD+ <=> trans-Oct-2-enoyl-[acp] + NADH + H+ (R04958, EC 1.3.1.9). Catalysed by enoyl-[acyl-carrier protein] reductase I: fabI. Alternatively: Octanoyl-[acp] + NADP+ <=> trans-Oct-2-enoyl-[acp] + NADPH + H+ (R04959, EC 1.3.1.10). Catalysed by enoyl-[acyl-carrier protein] reductase I: fabI.
Step 13: Octanoyl-[acp] + Malonyl-[acyl-carrier protein] <=> 3-Oxodecanoyl-[acp]. Octanoyl-[acp] + Malonyl-[acyl-carrier protein] <=> 3-Oxodecanoyl-[acp] + CO2 + Acyl-carrier protein (R04960, EC 2.3.1.179). Catalysed by 3-oxoacyl-[acyl-carrier-protein] synthase II: fabF.
Step 14: 3-Oxodecanoyl-[acp] <=> (3R)-3-Hydroxydecanoyl-[acyl-carrier protein]. (3R)-3-Hydroxydecanoyl-[acyl-carrier protein] + NADP+ <=> 3-Oxodecanoyl-[acp] + NADPH (R04534, EC 1.1.1.100). Catalysed by 3-oxoacyl-[acyl-carrier protein] reductase: EBS_1199.
Step 15: (3R)-3-Hydroxydecanoyl-[acyl-carrier protein] <=> trans-Dec-2-enoyl-[acp]. (3R)-3-Hydroxydecanoyl-[acyl-carrier protein] <=> trans-Dec-2-enoyl-[acp] + H2O (R04535, EC 4.2.1.59). Catalysed by 3-hydroxyacyl-[acyl-carrier protein] dehydratase / trans-2-decenoyl-[acyl-carrier protein] isomerase: fabA; 3-hydroxyacyl-[acyl-carrier-protein] dehydratase: fabZ.
Step 16: trans-Dec-2-enoyl-[acp] <=> Decanoyl-[acp]. Decanoyl-[acp] + NAD+ <=> trans-Dec-2-enoyl-[acp] + NADH + H+ (R04961, EC 1.3.1.9). Catalysed by enoyl-[acyl-carrier protein] reductase I: fabI. Alternatively: Decanoyl-[acp] + NADP+ <=> trans-Dec-2-enoyl-[acp] + NADPH + H+ (R04962, EC 1.3.1.10). Catalysed by enoyl-[acyl-carrier protein] reductase I: fabI.
Step 17: Decanoyl-[acp] + Malonyl-[acyl-carrier protein] <=> 3-Oxododecanoyl-[acp]. Decanoyl-[acp] + Malonyl-[acyl-carrier protein] <=> 3-Oxododecanoyl-[acp] + CO2 + Acyl-carrier protein (R04963, EC 2.3.1.179). Catalysed by 3-oxoacyl-[acyl-carrier-protein] synthase II: fabF.
Step 18: 3-Oxododecanoyl-[acp] <=> (3R)-3-Hydroxydodecanoyl-[acyl-carrier protein]. (3R)-3-Hydroxydodecanoyl-[acyl-carrier protein] + NADP+ <=> 3-Oxododecanoyl-[acp] + NADPH + H+ (R04964, EC 1.1.1.100). Catalysed by 3-oxoacyl-[acyl-carrier protein] reductase: EBS_1199.
Step 19: (3R)-3-Hydroxydodecanoyl-[acyl-carrier protein] <=> trans-Dodec-2-enoyl-[acp]. (3R)-3-Hydroxydodecanoyl-[acyl-carrier protein] <=> trans-Dodec-2-enoyl-[acp] + H2O (R04965, EC 4.2.1.59). Catalysed by 3-hydroxyacyl-[acyl-carrier protein] dehydratase / trans-2-decenoyl-[acyl-carrier protein] isomerase: fabA; 3-hydroxyacyl-[acyl-carrier-protein] dehydratase: fabZ.
Step 20: trans-Dodec-2-enoyl-[acp] <=> Dodecanoyl-[acyl-carrier protein]. Dodecanoyl-[acyl-carrier protein] + NAD+ <=> trans-Dodec-2-enoyl-[acp] + NADH + H+ (R04724, EC 1.3.1.9). Catalysed by enoyl-[acyl-carrier protein] reductase I: fabI. Alternatively: Dodecanoyl-[acyl-carrier protein] + NADP+ <=> trans-Dodec-2-enoyl-[acp] + NADPH + H+ (R04725, EC 1.3.1.10). Catalysed by enoyl-[acyl-carrier protein] reductase I: fabI.
Step 21: Dodecanoyl-[acyl-carrier protein] + Malonyl-[acyl-carrier protein] <=> 3-Oxotetradecanoyl-[acp]. Dodecanoyl-[acyl-carrier protein] + Malonyl-[acyl-carrier protein] <=> 3-Oxotetradecanoyl-[acp] + CO2 + Acyl-carrier protein (R04726, EC 2.3.1.179). Catalysed by 3-oxoacyl-[acyl-carrier-protein] synthase II: fabF.
Step 22: 3-Oxotetradecanoyl-[acp] <=> (3R)-3-Hydroxytetradecanoyl-[acyl-carrier protein]. (3R)-3-Hydroxytetradecanoyl-[acyl-carrier protein] + NADP+ <=> 3-Oxotetradecanoyl-[acp] + NADPH + H+ (R04566, EC 1.1.1.100). Catalysed by 3-oxoacyl-[acyl-carrier protein] reductase: EBS_1199.
Step 23: (3R)-3-Hydroxytetradecanoyl-[acyl-carrier protein] <=> trans-Tetradec-2-enoyl-[acp]. (3R)-3-Hydroxytetradecanoyl-[acyl-carrier protein] <=> trans-Tetradec-2-enoyl-[acp] + H2O (R04568, EC 4.2.1.59). Catalysed by 3-hydroxyacyl-[acyl-carrier protein] dehydratase / trans-2-decenoyl-[acyl-carrier protein] isomerase: fabA; 3-hydroxyacyl-[acyl-carrier-protein] dehydratase: fabZ.
Step 24: trans-Tetradec-2-enoyl-[acp] <=> Tetradecanoyl-[acp]. Tetradecanoyl-[acp] + NAD+ <=> trans-Tetradec-2-enoyl-[acp] + NADH + H+ (R04966, EC 1.3.1.9). Catalysed by enoyl-[acyl-carrier protein] reductase I: fabI. Alternatively: Tetradecanoyl-[acp] + NADP+ <=> trans-Tetradec-2-enoyl-[acp] + NADPH + H+ (R04967, EC 1.3.1.10). Catalysed by enoyl-[acyl-carrier protein] reductase I: fabI.
Step 25: Tetradecanoyl-[acp] + Malonyl-[acyl-carrier protein] <=> 3-Oxohexadecanoyl-[acp]. Tetradecanoyl-[acp] + Malonyl-[acyl-carrier protein] <=> 3-Oxohexadecanoyl-[acp] + CO2 + Acyl-carrier protein (R04968, EC 2.3.1.179). Catalysed by 3-oxoacyl-[acyl-carrier-protein] synthase II: fabF.
Step 26: 3-Oxohexadecanoyl-[acp] <=> (3R)-3-Hydroxypalmitoyl-[acyl-carrier protein]. (3R)-3-Hydroxypalmitoyl-[acyl-carrier protein] + NADP+ <=> 3-Oxohexadecanoyl-[acp] + NADPH + H+ (R04543, EC 1.1.1.100). Catalysed by 3-oxoacyl-[acyl-carrier protein] reductase: EBS_1199.
Step 27: (3R)-3-Hydroxypalmitoyl-[acyl-carrier protein] <=> trans-Hexadec-2-enoyl-[acp]. (3R)-3-Hydroxypalmitoyl-[acyl-carrier protein] <=> trans-Hexadec-2-enoyl-[acp] + H2O (R04544, EC 4.2.1.59). Catalysed by 3-hydroxyacyl-[acyl-carrier protein] dehydratase / trans-2-decenoyl-[acyl-carrier protein] isomerase: fabA; 3-hydroxyacyl-[acyl-carrier-protein] dehydratase: fabZ.
Step 28: trans-Hexadec-2-enoyl-[acp] <=> Hexadecanoyl-[acp]. Hexadecanoyl-[acp] + NAD+ <=> trans-Hexadec-2-enoyl-[acp] + NADH + H+ (R04969, EC 1.3.1.9). Catalysed by enoyl-[acyl-carrier protein] reductase I: fabI. Alternatively: Hexadecanoyl-[acp] + NADP+ <=> trans-Hexadec-2-enoyl-[acp] + NADPH + H+ (R04970, EC 1.3.1.10). Catalysed by enoyl-[acyl-carrier protein] reductase I: fabI.

Tetrahydrofolate biosynthesis, GTP => THF (module M00126, complete in this genome)
Step 1: GTP <=> Formamidopyrimidine nucleoside triphosphate. GTP + H2O <=> Formamidopyrimidine nucleoside triphosphate (R00428, EC 3.5.4.16). Catalysed by GTP cyclohydrolase IB: EBS_1618.
Step 2: Formamidopyrimidine nucleoside triphosphate <=> 2,5-Diaminopyrimidine nucleoside triphosphate. Formamidopyrimidine nucleoside triphosphate + H2O <=> 2,5-Diaminopyrimidine nucleoside triphosphate + Formate (R05046, EC 3.5.4.16). Catalysed by GTP cyclohydrolase IB: EBS_1618.
Step 3: 2,5-Diaminopyrimidine nucleoside triphosphate <=> 2,5-Diamino-6-(5'-triphosphoryl-3',4'-trihydroxy-2'-oxopentyl)-amino-4-oxopyrimidine (R05048, EC 3.5.4.16). Catalysed by GTP cyclohydrolase IB: EBS_1618.
Step 4: 2,5-Diamino-6-(5'-triphosphoryl-3',4'-trihydroxy-2'-oxopentyl)-amino-4-oxopyrimidine <=> 7,8-Dihydroneopterin 3'-triphosphate. 7,8-Dihydroneopterin 3'-triphosphate + H2O <=> 2,5-Diamino-6-(5'-triphosphoryl-3',4'-trihydroxy-2'-oxopentyl)-amino-4-oxopyrimidine (R04639, EC 3.5.4.16). Catalysed by GTP cyclohydrolase IB: EBS_1618.
Step 5: 7,8-Dihydroneopterin 3'-triphosphate <=> Dihydroneopterin phosphate. 7,8-Dihydroneopterin 3'-triphosphate + H2O <=> Dihydroneopterin phosphate + Diphosphate (R04638, EC 3.6.1.67). Catalysed by dihydroneopterin triphosphate diphosphatase: ntpA (EBS_1670).
Step 6: Dihydroneopterin phosphate <=> 7,8-Dihydroneopterin. Reaction R04621. No gene is listed for this step.
Step 7: 7,8-Dihydroneopterin <=> 6-(Hydroxymethyl)-7,8-dihydropterin. 7,8-Dihydroneopterin <=> Glycolaldehyde + 6-(Hydroxymethyl)-7,8-dihydropterin (R03504, EC 4.1.2.25). Catalysed by 7,8-dihydroneopterin aldolase/epimerase/oxygenase: folB (EBS_0537).
Step 8: 6-(Hydroxymethyl)-7,8-dihydropterin <=> 6-Hydroxymethyl-7,8-dihydropterin diphosphate. ATP + 6-(Hydroxymethyl)-7,8-dihydropterin <=> AMP + 6-Hydroxymethyl-7,8-dihydropterin diphosphate (R03503, EC 2.7.6.3). Catalysed by 2-amino-4-hydroxy-6-hydroxymethyldihydropteridine diphosphokinase: EBS_0538, EBS_1436.
Step 9: From the product of step 7: 6-(Hydroxymethyl)-7,8-dihydropterin <=> Dihydropteroate. 6-(Hydroxymethyl)-7,8-dihydropterin + 4-Aminobenzoate <=> Dihydropteroate + H2O (R03066, EC 2.5.1.15). Catalysed by dihydropteroate synthase: folP (EBS_1508).
Step 10: From the product of step 8: 6-Hydroxymethyl-7,8-dihydropterin diphosphate <=> Dihydropteroate. 6-Hydroxymethyl-7,8-dihydropterin diphosphate + 4-Aminobenzoate <=> Diphosphate + Dihydropteroate (R03067, EC 2.5.1.15). Catalysed by dihydropteroate synthase: folP.
Step 11: Dihydropteroate <=> Dihydrofolate. ATP + Dihydropteroate + L-Glutamate <=> ADP + Orthophosphate + Dihydrofolate (R02237, EC 6.3.2.12, 6.3.2.17). Catalysed by dihydrofolate synthase / folylpolyglutamate synthase: folC (EBS_1221).
Step 12: Dihydrofolate <=> Tetrahydrofolate. Tetrahydrofolate + NAD+ <=> Dihydrofolate + NADH + H+ (R00936, EC 1.5.1.3). Catalysed by dihydrofolate reductase: folA (EBS_2160). Alternatively: Tetrahydrofolate + NADP+ <=> Dihydrofolate + NADPH + H+ (R00939, EC 1.5.1.3). Catalysed by dihydrofolate reductase: folA.

Citrate cycle (TCA cycle, Krebs cycle) (module M00009, complete in this genome)
Step 1: Acetyl-CoA + Oxaloacetate <=> Citrate. Citrate + CoA <=> Acetyl-CoA + H2O + Oxaloacetate (R00351, EC 2.3.3.1, 2.3.3.5). Catalysed by citrate synthase: gltA (EBS_2361); 2-methylcitrate synthase: prpC (EBS_1265).
Step 2: Citrate <=> Isocitrate. Citrate <=> cis-Aconitate + H2O (R01325, EC 4.2.1.3). Catalysed by aconitate hydratase 2 / 2-methylisocitrate dehydratase: acnB (EBS_1212). Then: Isocitrate <=> cis-Aconitate + H2O (R01900, EC 4.2.1.3). Catalysed by aconitate hydratase 2 / 2-methylisocitrate dehydratase: acnB. Alternatively: Citrate <=> Isocitrate (R01324, EC 4.2.1.3). Catalysed by aconitate hydratase 2 / 2-methylisocitrate dehydratase: acnB.
Step 3: Isocitrate <=> 2-Oxoglutarate. Isocitrate + NADP+ <=> Oxalosuccinate + NADPH + H+ (R01899, EC 1.1.1.42). Catalysed by isocitrate dehydrogenase: icd (EBS_1557). Then: Oxalosuccinate <=> 2-Oxoglutarate + CO2 (R00268, EC 1.1.1.42). Catalysed by isocitrate dehydrogenase: icd. Alternatively: Isocitrate + NADP+ <=> 2-Oxoglutarate + CO2 + NADPH + H+ (R00267, EC 1.1.1.42). Catalysed by isocitrate dehydrogenase: icd.
Step 4: 2-Oxoglutarate + Enzyme N6-(lipoyl)lysine => [Dihydrolipoyllysine-residue succinyltransferase] S-succinyldihydrolipoyllysine. 2-Oxoglutarate + Thiamin diphosphate <=> 3-Carboxy-1-hydroxypropyl-ThPP + CO2 (R00621, EC 1.2.4.2). Catalysed by 2-oxoglutarate dehydrogenase E1 component: sucA (EBS_0588). Then: 3-Carboxy-1-hydroxypropyl-ThPP + Enzyme N6-(lipoyl)lysine <=> [Dihydrolipoyllysine-residue succinyltransferase] S-succinyldihydrolipoyllysine + Thiamin diphosphate (R03316, EC 1.2.4.2). Catalysed by 2-oxoglutarate dehydrogenase E1 component: sucA. Alternatively: 2-Oxoglutarate + Enzyme N6-(lipoyl)lysine <=> [Dihydrolipoyllysine-residue succinyltransferase] S-succinyldihydrolipoyllysine + CO2 (R01700, EC 1.2.4.2). Catalysed by 2-oxoglutarate dehydrogenase E1 component: sucA.
Step 5: [Dihydrolipoyllysine-residue succinyltransferase] S-succinyldihydrolipoyllysine => Succinyl-CoA + Enzyme N6-(dihydrolipoyl)lysine. Succinyl-CoA + Enzyme N6-(dihydrolipoyl)lysine <=> CoA + [Dihydrolipoyllysine-residue succinyltransferase] S-succinyldihydrolipoyllysine (R02570, EC 2.3.1.61). Catalysed by 2-oxoglutarate dehydrogenase E2 component (dihydrolipoamide succinyltransferase): sucB (EBS_0587).
Step 6: Enzyme N6-(dihydrolipoyl)lysine <=> Enzyme N6-(lipoyl)lysine. Enzyme N6-(dihydrolipoyl)lysine + NAD+ <=> Enzyme N6-(lipoyl)lysine + NADH + H+ (R07618, EC 1.8.1.4). Catalysed by dihydrolipoyl dehydrogenase: EBS_0558, EBS_1470.
Step 7: Succinyl-CoA <=> Succinate. ATP + Succinate + CoA <=> ADP + Orthophosphate + Succinyl-CoA (R00405, EC 6.2.1.5). Catalysed by succinyl-CoA synthetase alpha subunit: sucD (EBS_0461); succinyl-CoA synthetase beta subunit: sucC (EBS_0462).
Step 8: Succinate <=> Fumarate. Quinone + Succinate <=> Hydroquinone + Fumarate (R02164, EC 1.3.5.1). Catalysed by succinate dehydrogenase flavoprotein subunit: sdhA (EBS_1271); succinate dehydrogenase iron-sulfur subunit: sdhB (EBS_1270); succinate dehydrogenase cytochrome b subunit: sdhC (EBS_1273); succinate dehydrogenase membrane anchor subunit: sdhD (EBS_1272).
Step 9: Fumarate <=> (S)-Malate. (S)-Malate <=> Fumarate + H2O (R01082, EC 4.2.1.2). Catalysed by fumarate hydratase, class I: fumA (EBS_0586).
Step 10: (S)-Malate <=> Oxaloacetate. (S)-Malate + NAD+ <=> Oxaloacetate + NADH + H+ (R00342, EC 1.1.1.37). Catalysed by malate dehydrogenase: mDH2 (EBS_2362).

Valine/isoleucine biosynthesis, pyruvate => valine / 2-oxobutanoate => isoleucine (module M00019, complete in this genome)
Step 1: Pyruvate <=> (S)-2-Acetolactate. (S)-2-Acetolactate + CO2 <=> 2 Pyruvate (R00226, EC 2.2.1.6). Catalysed by acetolactate synthase I/II/III large subunit: EBS_1389, EBS_1750; acetolactate synthase I/III small subunit: ilvH (EBS_1749).
Step 2: (S)-2-Acetolactate <=> 3-Hydroxy-3-methyl-2-oxobutanoic acid (R05071, EC 1.1.1.86). Catalysed by ketol-acid reductoisomerase: ilvC (EBS_1748).
Step 3: 3-Hydroxy-3-methyl-2-oxobutanoic acid => (R)-2,3-Dihydroxy-3-methylbutanoate. (R)-2,3-Dihydroxy-3-methylbutanoate + NADP+ <=> 3-Hydroxy-3-methyl-2-oxobutanoic acid + NADPH + H+ (R04440, EC 1.1.1.86). Catalysed by ketol-acid reductoisomerase: ilvC.
- Alternative to steps 2-3: (S)-2-Acetolactate => (R)-2,3-Dihydroxy-3-methylbutanoate. (R)-2,3-Dihydroxy-3-methylbutanoate + NADP+ <=> (S)-2-Acetolactate + NADPH + H+ (R04439, EC 1.1.1.86). Catalysed by ketol-acid reductoisomerase: ilvC.
Step 4: (R)-2,3-Dihydroxy-3-methylbutanoate <=> 3-Methyl-2-oxobutanoic acid. (R)-2,3-Dihydroxy-3-methylbutanoate <=> 3-Methyl-2-oxobutanoic acid + H2O (R04441, EC 4.2.1.9). Catalysed by dihydroxy-acid dehydratase: ilvD (EBS_1697).
Step 5: 3-Methyl-2-oxobutanoic acid <=> L-Valine. L-Valine + 2-Oxoglutarate <=> 3-Methyl-2-oxobutanoic acid + L-Glutamate (R01214, EC 2.6.1.42). Catalysed by branched-chain amino acid aminotransferase: EBS_1057, EBS_1955.
Step 6: New starting compound: 2-Oxobutanoate <=> (S)-2-Aceto-2-hydroxybutanoate. Pyruvate + 2-Oxobutanoate <=> (S)-2-Aceto-2-hydroxybutanoate + CO2 (R08648, EC 2.2.1.6). Catalysed by acetolactate synthase I/II/III large subunit: EBS_1389, EBS_1750; acetolactate synthase I/III small subunit: ilvH.
Step 7: (S)-2-Aceto-2-hydroxybutanoate <=> (R)-3-Hydroxy-3-methyl-2-oxopentanoate (R05069, EC 1.1.1.86). Catalysed by ketol-acid reductoisomerase: ilvC.
Step 8: (R)-3-Hydroxy-3-methyl-2-oxopentanoate => (R)-2,3-Dihydroxy-3-methylpentanoate. (R)-2,3-Dihydroxy-3-methylpentanoate + NADP+ <=> (R)-3-Hydroxy-3-methyl-2-oxopentanoate + NADPH + H+ (R05068, EC 1.1.1.86). Catalysed by ketol-acid reductoisomerase: ilvC.
Step 9: (R)-2,3-Dihydroxy-3-methylpentanoate <=> (S)-3-Methyl-2-oxopentanoic acid. (R)-2,3-Dihydroxy-3-methylpentanoate <=> (S)-3-Methyl-2-oxopentanoic acid + H2O (R05070, EC 4.2.1.9). Catalysed by dihydroxy-acid dehydratase: ilvD.
Step 10: (S)-3-Methyl-2-oxopentanoic acid <=> L-Isoleucine. L-Isoleucine + 2-Oxoglutarate <=> (S)-3-Methyl-2-oxopentanoic acid + L-Glutamate (R02199, EC 2.6.1.42). Catalysed by branched-chain amino acid aminotransferase: EBS_1057, EBS_1955.

De novo purine biosynthesis, PRPP + glutamine => IMP (module M00048, complete in this genome)
Step 1: 5-Phospho-alpha-D-ribose 1-diphosphate + L-Glutamine <=> 5-Phosphoribosylamine. 5-Phosphoribosylamine + Diphosphate + L-Glutamate <=> L-Glutamine + 5-Phospho-alpha-D-ribose 1-diphosphate + H2O (R01072, EC 2.4.2.14). Catalysed by amidophosphoribosyltransferase: purF (EBS_1216).
Step 2: 5-Phosphoribosylamine <=> 5'-Phosphoribosylglycinamide. ATP + 5-Phosphoribosylamine + Glycine <=> ADP + Orthophosphate + 5'-Phosphoribosylglycinamide (R04144, EC 6.3.4.13). Catalysed by phosphoribosylamine---glycine ligase: purD (EBS_1986).
Step 3: 5'-Phosphoribosylglycinamide <=> 5'-Phosphoribosyl-N-formylglycinamide. 10-Formyltetrahydrofolate + 5'-Phosphoribosylglycinamide <=> Tetrahydrofolate + 5'-Phosphoribosyl-N-formylglycinamide (R04325, EC 2.1.2.2). Catalysed by phosphoribosylglycinamide formyltransferase 1: purN (EBS_0735).
Step 4: 5'-Phosphoribosyl-N-formylglycinamide <=> 2-(Formamido)-N1-(5'-phosphoribosyl)acetamidine. ATP + 5'-Phosphoribosyl-N-formylglycinamide + L-Glutamine + H2O <=> ADP + Orthophosphate + 2-(Formamido)-N1-(5'-phosphoribosyl)acetamidine + L-Glutamate (R04463, EC 6.3.5.3). Catalysed by phosphoribosylformylglycinamidine synthase: purL (EBS_1824).
Step 5: 2-(Formamido)-N1-(5'-phosphoribosyl)acetamidine <=> Aminoimidazole ribotide. ATP + 2-(Formamido)-N1-(5'-phosphoribosyl)acetamidine <=> ADP + Orthophosphate + Aminoimidazole ribotide (R04208, EC 6.3.3.1). Catalysed by phosphoribosylformylglycinamidine cyclo-ligase: purM (EBS_0736).
Step 6: Aminoimidazole ribotide <=> 5-Carboxyamino-1-(5-phospho-D-ribosyl)imidazole. ATP + Aminoimidazole ribotide + HCO3- <=> ADP + Orthophosphate + 5-Carboxyamino-1-(5-phospho-D-ribosyl)imidazole (R07404, EC 6.3.4.18). Catalysed by 5-(carboxyamino)imidazole ribonucleotide synthase: purK (EBS_0686).
Step 7: 5-Carboxyamino-1-(5-phospho-D-ribosyl)imidazole <=> 1-(5-Phospho-D-ribosyl)-5-amino-4-imidazolecarboxylate (R07405, EC 5.4.99.18). Catalysed by 5-(carboxyamino)imidazole ribonucleotide mutase: purE (EBS_0685).
Step 8: 1-(5-Phospho-D-ribosyl)-5-amino-4-imidazolecarboxylate <=> 1-(5'-Phosphoribosyl)-5-amino-4-(N-succinocarboxamide)-imidazole. ATP + 1-(5-Phospho-D-ribosyl)-5-amino-4-imidazolecarboxylate + L-Aspartate <=> ADP + Orthophosphate + 1-(5'-Phosphoribosyl)-5-amino-4-(N-succinocarboxamide)-imidazole (R04591, EC 6.3.2.6). Catalysed by phosphoribosylaminoimidazole-succinocarboxamide synthase: purC (EBS_1878).
Step 9: 1-(5'-Phosphoribosyl)-5-amino-4-(N-succinocarboxamide)-imidazole <=> 1-(5'-Phosphoribosyl)-5-amino-4-imidazolecarboxamide. 1-(5'-Phosphoribosyl)-5-amino-4-(N-succinocarboxamide)-imidazole <=> Fumarate + 1-(5'-Phosphoribosyl)-5-amino-4-imidazolecarboxamide (R04559, EC 4.3.2.2). Catalysed by adenylosuccinate lyase: purB (EBS_1092).
Step 10: 1-(5'-Phosphoribosyl)-5-amino-4-imidazolecarboxamide <=> 1-(5'-Phosphoribosyl)-5-formamido-4-imidazolecarboxamide. 10-Formyltetrahydrofolate + 1-(5'-Phosphoribosyl)-5-amino-4-imidazolecarboxamide <=> Tetrahydrofolate + 1-(5'-Phosphoribosyl)-5-formamido-4-imidazolecarboxamide (R04560, EC 2.1.2.3). Catalysed by phosphoribosylaminoimidazolecarboxamide formyltransferase / IMP cyclohydrolase: purH (EBS_1972).
Step 11: 1-(5'-Phosphoribosyl)-5-formamido-4-imidazolecarboxamide <=> IMP. IMP + H2O <=> 1-(5'-Phosphoribosyl)-5-formamido-4-imidazolecarboxamide (R01127, EC 3.5.4.10). Catalysed by phosphoribosylaminoimidazolecarboxamide formyltransferase / IMP cyclohydrolase: purH.

Heme biosynthesis, plants and bacteria, glutamate => heme (module M00121, complete in this genome)
Step 1: L-Glutamate <=> L-Glutamyl-tRNA(Glu). tRNA(Glu) + L-Glutamate + ATP <=> L-Glutamyl-tRNA(Glu) + Diphosphate + AMP (R05578, EC 6.1.1.17). Catalysed by glutamyl-tRNA synthetase: gltX (EBS_1131).
Step 2: L-Glutamyl-tRNA(Glu) <=> (S)-4-Amino-5-oxopentanoate. L-Glutamyl-tRNA(Glu) + NADPH + H+ <=> (S)-4-Amino-5-oxopentanoate + tRNA(Glu) + NADP+ (R04109, EC 1.2.1.70). Catalysed by glutamyl-tRNA reductase: hemA (EBS_0158).
Step 3: (S)-4-Amino-5-oxopentanoate <=> 5-Aminolevulinate. 5-Aminolevulinate <=> (S)-4-Amino-5-oxopentanoate (R02272, EC 5.4.3.8). Catalysed by glutamate-1-semialdehyde 2,1-aminomutase: hemL (EBS_2050).
Step 4: 5-Aminolevulinate <=> Porphobilinogen. 2 5-Aminolevulinate <=> Porphobilinogen + 2 H2O (R00036, EC 4.2.1.24). Catalysed by porphobilinogen synthase: hemB (EBS_0073).
Step 5: Porphobilinogen <=> Hydroxymethylbilane. 4 Porphobilinogen + H2O <=> Hydroxymethylbilane + 4 Ammonia (R00084, EC 2.5.1.61). Catalysed by hydroxymethylbilane synthase: hemC (EBS_0098).
Step 6: Hydroxymethylbilane <=> Uroporphyrinogen III. Hydroxymethylbilane <=> Uroporphyrinogen III + H2O (R03165, EC 4.2.1.75). Catalysed by uroporphyrinogen-III synthase: hemD (EBS_0097).
Step 7: Uroporphyrinogen III <=> Coproporphyrinogen III. Uroporphyrinogen III <=> Coproporphyrinogen III + 4 CO2 (R03197, EC 4.1.1.37). Catalysed by uroporphyrinogen decarboxylase: hemE (EBS_2348).
Step 8: Coproporphyrinogen III <=> Protoporphyrinogen IX. Coproporphyrinogen III + Oxygen <=> Protoporphyrinogen IX + 2 CO2 + 2 H2O (R03220, EC 1.3.3.3). Catalysed by coproporphyrinogen III oxidase: hemF (EBS_0102). Alternatively: Coproporphyrinogen III + 2 S-Adenosyl-L-methionine <=> Protoporphyrinogen IX + 2 CO2 + 2 L-Methionine + 2 5'-Deoxyadenosine (R06895, EC 1.3.98.3). Catalysed by oxygen-independent coproporphyrinogen III oxidase: EBS_1039.
Step 9: Protoporphyrinogen IX <=> Protoporphyrin. Protoporphyrinogen IX + 3 Acceptor <=> Protoporphyrin + 3 Reduced acceptor (R12605, EC 1.3.99.-). Catalysed by protoporphyrinogen IX oxidase: EBS_2044.
Step 10: Protoporphyrin <=> Heme. Protoporphyrin + Fe2+ <=> Heme + 2 H+ (R00310, EC 4.98.1.1). Catalysed by protoporphyrin/coproporphyrin ferrochelatase: hemH (EBS_1860).

Histidine biosynthesis, PRPP => histidine (module M00026, complete in this genome)
Step 1: 5-Phospho-alpha-D-ribose 1-diphosphate <=> 1-(5-Phospho-D-ribosyl)-ATP. 1-(5-Phospho-D-ribosyl)-ATP + Diphosphate <=> ATP + 5-Phospho-alpha-D-ribose 1-diphosphate (R01071, EC 2.4.2.17). Catalysed by ATP phosphoribosyltransferase: hisG (EBS_2212); ATP phosphoribosyltransferase regulatory subunit: hisZ (EBS_0856).
Step 2: 1-(5-Phospho-D-ribosyl)-ATP <=> Phosphoribosyl-AMP. 1-(5-Phospho-D-ribosyl)-ATP + H2O <=> Phosphoribosyl-AMP + Diphosphate (R04035, EC 3.6.1.31). Catalysed by phosphoribosyl-ATP pyrophosphohydrolase: hisE (EBS_0523).
Step 3: Phosphoribosyl-AMP <=> 5-(5-Phospho-D-ribosylaminoformimino)-1-(5-phosphoribosyl)-imidazole-4-carboxamide. Phosphoribosyl-AMP + H2O <=> 5-(5-Phospho-D-ribosylaminoformimino)-1-(5-phosphoribosyl)-imidazole-4-carboxamide (R04037, EC 3.5.4.19). Catalysed by phosphoribosyl-AMP cyclohydrolase: hisI (EBS_1804).
Step 4: 5-(5-Phospho-D-ribosylaminoformimino)-1-(5-phosphoribosyl)-imidazole-4-carboxamide <=> N-(5'-Phospho-D-1'-ribulosylformimino)-5-amino-1-(5''-phospho-D-ribosyl)-4-imidazolecarboxamide (R04640, EC 5.3.1.16). Catalysed by phosphoribosylformimino-5-aminoimidazole carboxamide ribotide isomerase: hisA (EBS_0521).
Step 5: N-(5'-Phospho-D-1'-ribulosylformimino)-5-amino-1-(5''-phospho-D-ribosyl)-4-imidazolecarboxamide <=> D-erythro-1-(Imidazol-4-yl)glycerol 3-phosphate. N-(5'-Phospho-D-1'-ribulosylformimino)-5-amino-1-(5''-phospho-D-ribosyl)-4-imidazolecarboxamide + L-Glutamine <=> D-erythro-1-(Imidazol-4-yl)glycerol 3-phosphate + 1-(5'-Phosphoribosyl)-5-amino-4-imidazolecarboxamide + L-Glutamate (R04558, EC 4.3.2.10). Catalysed by imidazole glycerol-phosphate synthase subunit HisF: hisF (EBS_0522); imidazole glycerol-phosphate synthase subunit HisH: hisH (EBS_0520).
Step 6: D-erythro-1-(Imidazol-4-yl)glycerol 3-phosphate <=> 3-(Imidazol-4-yl)-2-oxopropyl phosphate. D-erythro-1-(Imidazol-4-yl)glycerol 3-phosphate <=> 3-(Imidazol-4-yl)-2-oxopropyl phosphate + H2O (R03457, EC 4.2.1.19). Catalysed by imidazoleglycerol-phosphate dehydratase: hisB (EBS_0519).
Step 7: 3-(Imidazol-4-yl)-2-oxopropyl phosphate <=> L-Histidinol phosphate. L-Histidinol phosphate + 2-Oxoglutarate <=> 3-(Imidazol-4-yl)-2-oxopropyl phosphate + L-Glutamate (R03243, EC 2.6.1.9). Catalysed by histidinol-phosphate aminotransferase: EBS_1052, EBS_2188.
Step 8: L-Histidinol phosphate <=> L-Histidinol. L-Histidinol phosphate + H2O <=> L-Histidinol + Orthophosphate (R03013, EC 3.1.3.15). Catalysed by histidinol-phosphatase: EBS_0473.
Step 9: L-Histidinol <=> L-Histidinal. L-Histidinol + NAD+ <=> L-Histidinal + NADH + H+ (R03012, EC 1.1.1.23). Catalysed by histidinol dehydrogenase: hisD (EBS_2211).
Step 10: L-Histidinal <=> L-Histidine. L-Histidinal + H2O + NAD+ <=> L-Histidine + NADH + H+ (R01163, EC 1.1.1.23). Catalysed by histidinol dehydrogenase: hisD.

Glycolysis (Embden-Meyerhof pathway), glucose => pyruvate (module M00001, complete in this genome)
Step 1: alpha-D-Glucose <=> alpha-D-Glucose 6-phosphate. ATP + alpha-D-Glucose <=> ADP + alpha-D-Glucose 6-phosphate (R01786, EC 2.7.1.2). Catalysed by glucokinase: glk (EBS_2230).
Step 2: alpha-D-Glucose 6-phosphate <=> D-Fructose 6-phosphate (R13199, EC 5.3.1.9). Catalysed by glucose-6-phosphate isomerase: pgi (EBS_1602).
Step 3: D-Fructose 6-phosphate <=> D-Fructose 1,6-bisphosphate. ATP + D-Fructose 6-phosphate <=> ADP + D-Fructose 1,6-bisphosphate (R00756, EC 2.7.1.11). Catalysed by ATP-dependent phosphofructokinase / diphosphate-dependent phosphofructokinase: pfk (EBS_0120).
Step 4: D-Fructose 1,6-bisphosphate <=> Glycerone phosphate + D-Glyceraldehyde 3-phosphate (R01068, EC 4.1.2.13). Catalysed by fructose-bisphosphate aldolase, class II: fbaA (EBS_1881).
Step 5: Glycerone phosphate <=> D-Glyceraldehyde 3-phosphate. D-Glyceraldehyde 3-phosphate <=> Glycerone phosphate (R01015, EC 5.3.1.1). Catalysed by triosephosphate isomerase (TIM): tpiA (EBS_1506).
Step 6: D-Glyceraldehyde 3-phosphate <=> 3-Phospho-D-glyceroyl phosphate. D-Glyceraldehyde 3-phosphate + Orthophosphate + NAD+ <=> 3-Phospho-D-glyceroyl phosphate + NADH + H+ (R01061, EC 1.2.1.12). Catalysed by glyceraldehyde 3-phosphate dehydrogenase (phosphorylating): gapA (EBS_1884).
Step 7: 3-Phospho-D-glyceroyl phosphate <=> 3-Phospho-D-glycerate. ATP + 3-Phospho-D-glycerate <=> ADP + 3-Phospho-D-glyceroyl phosphate (R01512, EC 2.7.2.3). Catalysed by phosphoglycerate kinase: pgk (EBS_1883).
Step 8: 3-Phospho-D-glycerate <=> 2-Phospho-D-glycerate. 2-Phospho-D-glycerate <=> 3-Phospho-D-glycerate (R01518, EC 5.4.2.12). Catalysed by 2,3-bisphosphoglycerate-independent phosphoglycerate mutase: EBS_0053.
Step 9: 2-Phospho-D-glycerate <=> Phosphoenolpyruvate. 2-Phospho-D-glycerate <=> Phosphoenolpyruvate + H2O (R00658, EC 4.2.1.11). Catalysed by enolase 1/2/3: eno (EBS_1336).
Step 10: Phosphoenolpyruvate <=> Pyruvate. ATP + Pyruvate <=> ADP + Phosphoenolpyruvate (R00200, EC 2.7.1.40). Catalysed by pyruvate kinase: pyk (EBS_1882).

Lysine biosynthesis, succinyl-DAP pathway, aspartate => lysine (module M00016, complete in this genome)
Step 1: L-Aspartate <=> 4-Phospho-L-aspartate. ATP + L-Aspartate <=> ADP + 4-Phospho-L-aspartate (R00480, EC 2.7.2.4). Catalysed by aspartate kinase: lysC (EBS_1419).
Step 2: 4-Phospho-L-aspartate <=> L-Aspartate 4-semialdehyde. L-Aspartate 4-semialdehyde + Orthophosphate + NADP+ <=> 4-Phospho-L-aspartate + NADPH + H+ (R02291, EC 1.2.1.11). Catalysed by aspartate-semialdehyde dehydrogenase: asd (EBS_1228).
Step 3: L-Aspartate 4-semialdehyde <=> (2S,4S)-4-Hydroxy-2,3,4,5-tetrahydrodipicolinate. L-Aspartate 4-semialdehyde + Pyruvate <=> (2S,4S)-4-Hydroxy-2,3,4,5-tetrahydrodipicolinate + H2O (R10147, EC 4.3.3.7). Catalysed by 4-hydroxy-tetrahydrodipicolinate synthase: dapA (EBS_1828).
